platelet (rlecover007/CHEME7700_FinalProject), a genome-scale metabolic model of Homo sapiens: subsystems with one or two reactions

1. 4-Nitrophenol Sulfotransferase
   4-Nitrophenol + 3'-Phosphoadenylyl sulfate → 4-Nitrophenyl sulfate + H+ + Adenosine 3',5'-bisphosphate  (cytoplasm)
   Genes: (SULT1A2) or (SULT1A1) or (SULT1A2) or (SULT1A3) or (SULT1A1) or (SULT1A3) or (SULT1A1) or (SULT1A1) or (SULT1A3) or (SULT1A1)
Subsystem: CYP Metabolism

1. adenosylhomocysteinase
   S-Adenosyl-L-homocysteine + H2O ⇌ Adenosine + L-Homocysteine  (cytoplasm)
   Genes: (AHCY) or (AHCYL1) or (AHCYL1)
2. methionine adenosyltransferase, EC 2.5.1.6
   ATP + H2O + L-Methionine → S-Adenosyl-L-methionine + Phosphate + Diphosphate  (cytoplasm)
   Genes: (MAT1A) or (MAT2B and MAT2A) or (MAT2B and MAT2A)
Subsystem: Methionine Metabolism

1. (R)-3-Hydroxybutanoate:NAD+ oxidoreductase, EC 1.1.1.30
   (R)-3-Hydroxybutanoate + NAD+ ⇌ Acetoacetate + H+ + NADH  (mitochondrion)
   Genes: (BDH1) or (BDH1) or (BDH1)
Subsystem: Butanoate Metabolism

1. Heme oxygenase 1, EC 1.14.99.3
   5 H+ + 3 NADPH + 3 O2 + Protoheme → Biliverdin + Carbon monoxide + Fe2+ + 3 H2O + 3 NADP+  (cytoplasm)
   Genes: (HMOX1) or (HMOX2)
2. Nad(p)h biliverdin reductase, EC 1.3.1.24
   Biliverdin + H+ + NADPH → Bilirubin + NADP+  (cytoplasm)
   Genes: (BLVRB) or (BLVRA)
Subsystem: Heme Degradation

1. Tetrahydrobiopterin-4a-carbinolamine dehydratase
   Tetrahydrobiopterin-4a-carbinolamine → 6,7-Dihydrobiopterin + H2O  (cytoplasm)
   Genes: (PCBD1) or (PCBD1)
2. 6,7-dihydropteridine reductase, EC 1.5.1.34
   6,7-Dihydrobiopterin + H+ + NADH → NAD+ + Tetrahydrobiopterin  (cytoplasm)
   Genes: QDPR
Subsystem: Tetrahydrobiopterin

1. Estrogen sulfotransferase, EC 2.8.2.4
   Estrone + 3'-Phosphoadenylyl sulfate → Estrone 3-sulfate + H+ + Adenosine 3',5'-bisphosphate  (cytoplasm)
   Genes: (SULT1E1) or (SULT1A1) or (SULT1A1) or (SULT1A1) or (SULT1A1) or (SULT1A1)
2. Steryl-sulfatase, EC 3.1.6.2
   Estrone 3-sulfate + H2O → Estrone + H+ + Sulfate  (cytoplasm)
   Genes: STS
Subsystem: Steroid Metabolism

1. histidine decarboxylase, EC 4.1.1.22, 4.1.1.28
   H+ + L-Histidine → CO2 + Histamine  (cytoplasm)
   Genes: (DDC) or (HDC)
Subsystem: Histidine Metabolism

1. lipase
   diacylglycerol (homo sapiens) + H2O → R total + H+ + monoacylglycerol 2 (homo sapiens)  (cytoplasm)
   Genes: LPL
2. lipase
   H2O + monoacylglycerol 2 (homo sapiens) → R total 2 position + Glycerol + H+  (cytoplasm)
   Genes: (MGLL) or (MGLL)
Subsystem: Triacylglycerol Synthesis

1. orotidine-5'-phosphate decarboxylase, EC 4.1.1.23
   H+ + Orotidine 5'-phosphate → CO2 + UMP  (cytoplasm)
   Genes: UMPS
2. orotate phosphoribosyltransferase, EC 2.4.2.10
   Orotidine 5'-phosphate + Diphosphate ⇌ Orotate + 5-Phospho-alpha-D-ribose 1-diphosphate  (cytoplasm)
   Genes: UMPS
Subsystem: Pyrimidine Biosynthesis

1. phosphatase (pan4p), EC 3.1.3.-
   H2O + Pantetheine 4'-phosphate → Phosphate + Pantetheine  (cytoplasm)
2. Hydrolase Class ( RXN R02973), EC 3.5.1.92
   H2O + Pantetheine → Cysteamine + (R)-Pantothenate  (cytoplasm)
   Genes: (VNN1) and (VNN2) and (VNN3P) or (VNN1) and (VNN2) and (VNN3P) or (VNN1) and (VNN2) and (VNN3P) or (VNN1) and (VNN3P) and (VNN2) or (VNN2) and (VNN1) and (VNN3P) or (VNN1) and (VNN3P) and (VNN2)
Subsystem: CoA Catabolism

1. sphingomyelinase
   H2O + sphingosylphosphorylcholine (homo sapiens) → Choline phosphate + H+ + Sphingosine  (cytoplasm)
2. sphingosine kinase 2, EC 2.7.1.91
   ATP + Sphingosine → ADP + H+ + Sphingosine 1-phosphate  (cytoplasm)
   Genes: SPHK2
Subsystem: Sphingolipid Metabolism